Pathway: Metabolic pathways - Aromatoleum petrolei (part 3 of 9)
KEGG pathway apet01100
Organism: Aromatoleum petrolei (Prokaryotes > Bacteria > Betaproteobacteria > Aromatoleum)
Derived from the reference map by orthology, which does not show that the pathway is active here.

Ubiquinone biosynthesis, prokaryotes, chorismate (+ polyprenyl-PP) => ubiquinol (module M00117, complete in this genome):
Step 3: 4-Hydroxy-3-polyprenylbenzoate <=> 2-Polyprenylphenol. 2-Polyprenylphenol + CO2 <=> 4-Hydroxy-3-polyprenylbenzoate (R04985, EC 4.1.1.98). Catalysed by 4-hydroxy-3-polyprenylbenzoate decarboxylase: ubiD (ToN1_21510); flavin prenyltransferase: ubiX1 (ToN1_08930), ubiX2 (ToN1_23740).
Step 4: 2-Polyprenylphenol <=> 2-Polyprenyl-6-hydroxyphenol. 2-Polyprenylphenol + NADPH + H+ + Oxygen <=> 2-Polyprenyl-6-hydroxyphenol + NADP+ + H2O (R08768, EC 1.14.13.240). Catalysed by 2-polyprenylphenol 6-hydroxylase: ToN1_31450.
Step 5: 2-Polyprenyl-6-hydroxyphenol <=> 2-Polyprenyl-6-methoxyphenol. 2-Polyprenyl-6-hydroxyphenol + S-Adenosyl-L-methionine <=> 2-Polyprenyl-6-methoxyphenol + S-Adenosyl-L-homocysteine (R08769, EC 2.1.1.222). Catalysed by 2-polyprenyl-6-hydroxyphenyl methylase / 3-demethylubiquinone-9 3-methyltransferase: ubiG (ToN1_15330).
Step 6: 2-Polyprenyl-6-methoxyphenol <=> 2-Methoxy-6-all-trans-polyprenyl-1,4-benzoquinol. 2-Polyprenyl-6-methoxyphenol + Oxygen <=> 2-Methoxy-6-all-trans-polyprenyl-1,4-benzoquinol + H2O (R12658, EC 1.14.13.-). Catalysed by 2-octaprenyl-6-methoxyphenol hydroxylase: ToN1_34540.
Step 7: 2-Methoxy-6-all-trans-polyprenyl-1,4-benzoquinol <=> 5-Methoxy-2-methyl-3-(all-trans-polyprenyl)benzene-1,4-diol. S-Adenosyl-L-methionine + 2-Methoxy-6-all-trans-polyprenyl-1,4-benzoquinol <=> S-Adenosyl-L-homocysteine + 5-Methoxy-2-methyl-3-(all-trans-polyprenyl)benzene-1,4-diol (R09737, EC 2.1.1.201). Catalysed by demethylmenaquinone methyltransferase / 2-methoxy-6-polyprenyl-1,4-benzoquinol methylase: ubiE (ToN1_24400).
Step 8: 5-Methoxy-2-methyl-3-(all-trans-polyprenyl)benzene-1,4-diol <=> 3-Demethylubiquinol. 5-Methoxy-2-methyl-3-(all-trans-polyprenyl)benzene-1,4-diol + Reduced acceptor + Oxygen <=> 3-Demethylubiquinol + Acceptor + H2O (R12067, EC 1.14.99.60). Catalysed by 3-demethoxyubiquinol 3-hydroxylase: coq7 (ToN1_35900).
Step 9: 3-Demethylubiquinol <=> Ubiquinol. S-Adenosyl-L-methionine + 3-Demethylubiquinol <=> S-Adenosyl-L-homocysteine + Ubiquinol (R12657, EC 2.1.1.64). Catalysed by 2-polyprenyl-6-hydroxyphenyl methylase / 3-demethylubiquinone-9 3-methyltransferase: ubiG.

Methionine biosynthesis, aspartate => homoserine => methionine (module M00017, complete in this genome):
Step 1: L-Aspartate <=> 4-Phospho-L-aspartate. Reaction R00480 (lysC), as in step 1 of module M00016.
Step 2: 4-Phospho-L-aspartate <=> L-Aspartate 4-semialdehyde. Reaction R02291 (asd), as in step 2 of module M00016.
Step 3: L-Aspartate 4-semialdehyde <=> L-Homoserine. L-Homoserine + NAD+ <=> L-Aspartate 4-semialdehyde + NADH + H+ (R01773, EC 1.1.1.3). Catalysed by homoserine dehydrogenase: hom (ToN1_38970). Alternatively: L-Homoserine + NADP+ <=> L-Aspartate 4-semialdehyde + NADPH + H+ (R01775, EC 1.1.1.3). Catalysed by homoserine dehydrogenase: hom.
Step 4: L-Homoserine <=> O-Succinyl-L-homoserine. Succinyl-CoA + L-Homoserine <=> CoA + O-Succinyl-L-homoserine (R01777, EC 2.3.1.46). Catalysed by homoserine O-acetyltransferase/O-succinyltransferase: metXS (ToN1_26470).
Step 5: O-Succinyl-L-homoserine <=> L-Cystathionine. O-Succinyl-L-homoserine + L-Cysteine <=> L-Cystathionine + Succinate (R03260, EC 2.5.1.48). Catalysed by cystathionine gamma-synthase: ToN1_21120.
Step 6: From the product of step 3: L-Homoserine <=> O-Phospho-L-homoserine. ATP + L-Homoserine <=> ADP + O-Phospho-L-homoserine (R01771, EC 2.7.1.39). Catalysed by phosphoserine / homoserine phosphotransferase: thrH (ToN1_23390); homoserine kinase type II: thrB (ToN1_30670).
Step 7: O-Phospho-L-homoserine <=> L-Cystathionine. Reaction R13363. No gene is listed for this step.
Step 8: L-Cystathionine <=> L-Homocysteine. L-Cystathionine + H2O <=> L-Homocysteine + Ammonia + Pyruvate (R01286, EC 4.4.1.13). Catalysed by cysteine-S-conjugate beta-lyase: ToN1_19140.
Step 9: L-Homocysteine <=> L-Methionine. 5-Methyltetrahydrofolate + L-Homocysteine <=> Tetrahydrofolate + L-Methionine (R00946, EC 2.1.1.13). Catalysed by 5-methyltetrahydrofolate--homocysteine methyltransferase: metH (ToN1_23030), ToN1_45060.

Ubiquinone biosynthesis, O2-independent, prokaryotes, chorismate (+ polyprenyl-PP) => ubiquinol (module M00989, complete in this genome):
Step 1: Chorismate <=> 4-Hydroxybenzoate. Reaction R01302 (ubiC, ToN1_47100), as in step 1 of module M00117.
Step 2: 4-Hydroxybenzoate + all-trans-Polyprenyl diphosphate <=> 4-Hydroxy-3-polyprenylbenzoate. Reaction R05000 (ubiA), as in step 2 of module M00117.
Step 3: 4-Hydroxy-3-polyprenylbenzoate <=> 2-Polyprenylphenol. Reaction R04985 (ubiD, ubiX1, ubiX2), as in step 3 of module M00117.
Step 4: 2-Polyprenylphenol <=> 2-Polyprenyl-6-hydroxyphenol. 2-Polyprenylphenol + Prephenate + Acceptor <=> 2-Polyprenyl-6-hydroxyphenol + Phenylpyruvate + CO2 + Reduced acceptor (R13439, EC 1.97.1.15). Catalysed by 2-(all-trans-polyprenyl)phenol 6-hydroxylase (prephenate) UbiU: ToN1_01810, ToN1_23260, ToN1_29580; 2-(all-trans-polyprenyl)phenol 6-hydroxylase (prephenate) UbiV: ToN1_29570.
Step 5: 2-Polyprenyl-6-hydroxyphenol <=> 2-Polyprenyl-6-methoxyphenol. Reaction R08769 (ubiG), as in step 5 of module M00117.
Step 6: 2-Polyprenyl-6-methoxyphenol <=> 2-Methoxy-6-all-trans-polyprenyl-1,4-benzoquinol. 2-Polyprenyl-6-methoxyphenol + Prephenate + Acceptor <=> 2-Methoxy-6-all-trans-polyprenyl-1,4-benzoquinol + Phenylpyruvate + CO2 + Reduced acceptor (R13440, EC 1.97.1.15). Catalysed by 2-(all-trans-polyprenyl)phenol 6-hydroxylase (prephenate) UbiU: ToN1_01810, ToN1_23260, ToN1_29580; 2-(all-trans-polyprenyl)phenol 6-hydroxylase (prephenate) UbiV: ToN1_29570.
Step 7: 2-Methoxy-6-all-trans-polyprenyl-1,4-benzoquinol <=> 5-Methoxy-2-methyl-3-(all-trans-polyprenyl)benzene-1,4-diol. Reaction R09737 (ubiE), as in step 7 of module M00117.
Step 8: 5-Methoxy-2-methyl-3-(all-trans-polyprenyl)benzene-1,4-diol <=> 3-Demethylubiquinol. 5-Methoxy-2-methyl-3-(all-trans-polyprenyl)benzene-1,4-diol + Prephenate + Acceptor <=> 3-Demethylubiquinol + Phenylpyruvate + CO2 + Reduced acceptor (R13441, EC 1.97.1.15). Catalysed by 2-(all-trans-polyprenyl)phenol 6-hydroxylase (prephenate) UbiU: ToN1_01810, ToN1_23260, ToN1_29580; 2-(all-trans-polyprenyl)phenol 6-hydroxylase (prephenate) UbiV: ToN1_29570.
Step 9: 3-Demethylubiquinol <=> Ubiquinol. Reaction R12657 (ubiG), as in step 9 of module M00117.

PreQ1 biosynthesis, GTP => 7-Aminomethyl-7-deazaguanine (module M00988, complete in this genome):
Step 1: GTP <=> Formamidopyrimidine nucleoside triphosphate. Reaction R00428 (folE1, folE4, folE2, folE3), as in step 1 of module M00126.
Step 2: Formamidopyrimidine nucleoside triphosphate <=> 2,5-Diaminopyrimidine nucleoside triphosphate. Reaction R05046 (folE1, folE4, folE2, folE3), as in step 2 of module M00126.
Step 3: 2,5-Diaminopyrimidine nucleoside triphosphate <=> 2,5-Diamino-6-(5'-triphosphoryl-3',4'-trihydroxy-2'-oxopentyl)-amino-4-oxopyrimidine. Reaction R05048 (folE1, folE4, folE2, folE3), as in step 3 of module M00126.
Step 4: 2,5-Diamino-6-(5'-triphosphoryl-3',4'-trihydroxy-2'-oxopentyl)-amino-4-oxopyrimidine <=> 7,8-Dihydroneopterin 3'-triphosphate. Reaction R04639 (folE1, folE4, folE2, folE3), as in step 4 of module M00126.
Step 5: 7,8-Dihydroneopterin 3'-triphosphate <=> 6-Carboxy-5,6,7,8-tetrahydropterin. 7,8-Dihydroneopterin 3'-triphosphate + H2O <=> 6-Carboxy-5,6,7,8-tetrahydropterin + Acetaldehyde + Triphosphate (R09959, EC 4.1.2.50). Catalysed by 6-pyruvoyltetrahydropterin/6-carboxytetrahydropterin synthase: queD (ToN1_14560).
Step 6: 6-Carboxy-5,6,7,8-tetrahydropterin <=> 7-Carboxy-7-carbaguanine. 6-Carboxy-5,6,7,8-tetrahydropterin <=> 7-Carboxy-7-carbaguanine + Ammonia (R10002, EC 4.3.99.3). Catalysed by 7-carboxy-7-deazaguanine synthase: queE (ToN1_22160).
Step 7: 7-Carboxy-7-carbaguanine <=> 7-Cyano-7-carbaguanine. 2 ATP + Ammonia + 7-Carboxy-7-carbaguanine <=> 2 AMP + 2 Diphosphate + 7-Cyano-7-carbaguanine (R09978, EC 6.3.4.20). Catalysed by 7-cyano-7-deazaguanine synthase: queC (ToN1_22170).
Step 8: 7-Cyano-7-carbaguanine <=> 7-Aminomethyl-7-carbaguanine. 7-Aminomethyl-7-carbaguanine + 2 NADP+ <=> 7-Cyano-7-carbaguanine + 2 NADPH + 2 H+ (R07605, EC 1.7.1.13). Catalysed by 7-cyano-7-deazaguanine reductase: queF (ToN1_18260).

Shikimate pathway, phosphoenolpyruvate + erythrose-4P => chorismate (module M00022, complete in this genome):
Step 1: Phosphoenolpyruvate + D-Erythrose 4-phosphate <=> 2-Dehydro-3-deoxy-D-arabino-heptonate 7-phosphate. Phosphoenolpyruvate + D-Erythrose 4-phosphate + H2O <=> 2-Dehydro-3-deoxy-D-arabino-heptonate 7-phosphate + Orthophosphate (R01826, EC 2.5.1.54). Catalysed by 3-deoxy-7-phosphoheptulonate synthase: aroF (ToN1_01040), aroG (ToN1_35550).
Step 2: 2-Dehydro-3-deoxy-D-arabino-heptonate 7-phosphate <=> 3-Dehydroquinate. 2-Dehydro-3-deoxy-D-arabino-heptonate 7-phosphate <=> 3-Dehydroquinate + Orthophosphate (R03083, EC 4.2.3.4). Catalysed by 3-dehydroquinate synthase: aroB (ToN1_21340).
Step 3: 3-Dehydroquinate <=> 3-Dehydroshikimate. 3-Dehydroquinate <=> 3-Dehydroshikimate + H2O (R03084, EC 4.2.1.10). Catalysed by 3-dehydroquinate dehydratase II: aroQ (ToN1_17260).
Step 4: 3-Dehydroshikimate <=> Shikimate. Shikimate + NADP+ <=> 3-Dehydroshikimate + NADPH + H+ (R02413, EC 1.1.1.25). Catalysed by shikimate dehydrogenase: aroE (ToN1_17870).
Step 5: Shikimate <=> Shikimate 3-phosphate. ATP + Shikimate <=> ADP + Shikimate 3-phosphate (R02412, EC 2.7.1.71). Catalysed by shikimate kinase: aroK1 (ToN1_21350).
Step 6: Shikimate 3-phosphate <=> 5-O-(1-Carboxyvinyl)-3-phosphoshikimate. Phosphoenolpyruvate + Shikimate 3-phosphate <=> Orthophosphate + 5-O-(1-Carboxyvinyl)-3-phosphoshikimate (R03460, EC 2.5.1.19). Catalysed by 3-phosphoshikimate 1-carboxyvinyltransferase: aroA (ToN1_15260).
Step 7: 5-O-(1-Carboxyvinyl)-3-phosphoshikimate <=> Chorismate. 5-O-(1-Carboxyvinyl)-3-phosphoshikimate <=> Chorismate + Orthophosphate (R01714, EC 4.2.3.5). Catalysed by chorismate synthase: aroC (ToN1_37510).

NAD biosynthesis, aspartate => quinolinate => NAD (module M00115, complete in this genome):
Step 1: L-Aspartate <=> Iminoaspartate. L-Aspartate + Oxygen <=> Iminoaspartate + Hydrogen peroxide (R00481, EC 1.4.3.16). Catalysed by L-aspartate oxidase: nadB (ToN1_09980). Alternatively: L-Aspartate + NAD+ <=> Iminoaspartate + NADH + H+ (R07410, EC 1.4.1.21). Catalysed by aspartate dehydrogenase: nadX (ToN1_02130). Alternatively: L-Aspartate + NADP+ <=> Iminoaspartate + NADPH + H+ (R07407, EC 1.4.1.21). Catalysed by aspartate dehydrogenase: nadX.
Step 2: Iminoaspartate <=> Quinolinate. Quinolinate + 2 H2O + Orthophosphate <=> Iminoaspartate + Glycerone phosphate (R04292, EC 2.5.1.72). Catalysed by quinolinate synthase: nadA (ToN1_31650).
Step 3: Quinolinate <=> Nicotinate D-ribonucleotide. Nicotinate D-ribonucleotide + Diphosphate + CO2 <=> Quinolinate + 5-Phospho-alpha-D-ribose 1-diphosphate (R03348, EC 2.4.2.19). Catalysed by nicotinate-nucleotide pyrophosphorylase (carboxylating): nadC (ToN1_38990).
Step 4: Nicotinate D-ribonucleotide <=> Deamino-NAD+. ATP + Nicotinate D-ribonucleotide <=> Diphosphate + Deamino-NAD+ (R03005, EC 2.7.7.18). Catalysed by nicotinate-nucleotide adenylyltransferase: nadD (ToN1_30640).
Step 5: Deamino-NAD+ <=> NAD+. ATP + Deamino-NAD+ + L-Glutamine + H2O <=> AMP + Diphosphate + NAD+ + L-Glutamate (R00257, EC 6.3.5.1). Catalysed by NAD+ synthase (glutamine-hydrolysing): nadE (ToN1_37090).

Betaine degradation, bacteria, betaine => pyruvate (module M00975, complete in this genome):
Step 1: Betaine <=> N,N-Dimethylglycine. Betaine + NADH + H+ + Oxygen <=> N,N-Dimethylglycine + NAD+ + Formaldehyde + H2O (R13016, EC 1.14.13.251). Catalysed by glycine betaine monooxygenase A: ToN1_44640; glycine betaine monooxygenase B: ToN1_44650, ToN1_44760.
Step 2: N,N-Dimethylglycine <=> Sarcosine. N,N-Dimethylglycine + 2 Oxidized ferredoxin + H2O <=> Sarcosine + Formaldehyde + 2 Reduced ferredoxin + 2 H+ (R13028, EC 1.5.7.3). Catalysed by N,N-dimethylglycine/sarcosine dehydrogenase: ToN1_44490; N,N-dimethylglycine/sarcosine dehydrogenase ferredoxin subunit: ToN1_44500; N,N-dimethylglycine/sarcosine catabolism electron transfer flavoprotein subunit alpha: ToN1_44510; N,N-dimethylglycine/sarcosine catabolism electron transfer flavoprotein subunit beta: ToN1_44520.
Step 3: Sarcosine <=> Glycine. Sarcosine + H2O + Oxygen <=> Glycine + Formaldehyde + Hydrogen peroxide (R00610, EC 1.5.3.1). Catalysed by sarcosine oxidase, subunit alpha: soxA1 (ToN1_45150), soxA2 (ToN1_49910); sarcosine oxidase, subunit beta: soxB1 (ToN1_45130), soxB2 (ToN1_49930); sarcosine oxidase, subunit delta: soxD1 (ToN1_45140), soxD2 (ToN1_49920); sarcosine oxidase, subunit gamma: soxG1 (ToN1_45160), soxG2 (ToN1_49900). Alternatively: Sarcosine + Tetrahydrofolate + Oxygen <=> Glycine + 5,10-Methylenetetrahydrofolate + Hydrogen peroxide (R12967, EC 1.5.3.24). Catalysed by sarcosine oxidase, subunit alpha: soxA1, soxA2; sarcosine oxidase, subunit beta: soxB1, soxB2; sarcosine oxidase, subunit delta: soxD1, soxD2; sarcosine oxidase, subunit gamma: soxG1, soxG2. Alternatively: Sarcosine + 2 Oxidized ferredoxin + H2O <=> Glycine + Formaldehyde + 2 Reduced ferredoxin + 2 H+ (R13029, EC 1.5.7.3). Catalysed by N,N-dimethylglycine/sarcosine dehydrogenase: ToN1_44490; N,N-dimethylglycine/sarcosine dehydrogenase ferredoxin subunit: ToN1_44500; N,N-dimethylglycine/sarcosine catabolism electron transfer flavoprotein subunit alpha: ToN1_44510; N,N-dimethylglycine/sarcosine catabolism electron transfer flavoprotein subunit beta: ToN1_44520.
Step 4: Glycine <=> L-Serine. 5,10-Methylenetetrahydrofolate + Glycine + H2O <=> Tetrahydrofolate + L-Serine (R00945, EC 2.1.2.1). Catalysed by glycine hydroxymethyltransferase: glyA1 (ToN1_35420), glyA2 (ToN1_42500), glyA3 (ToN1_45110), glyA4 (ToN1_49950).
Step 5: L-Serine <=> Pyruvate. L-Serine <=> Pyruvate + Ammonia (R00220, EC 4.3.1.17, 4.3.1.19). Catalysed by L-serine dehydratase: sdaA1 (ToN1_42520), sdaA2 (ToN1_45120), ToN1_49940; threonine dehydratase: ToN1_21060, ilvA (ToN1_22390), tdcB (ToN1_23400).

UDP-MurNAc biosynthesis, Fru-6P => UDP-MurNAc (module M00995, complete in this genome):
Step 1: D-Fructose 6-phosphate <=> D-Glucosamine 6-phosphate. L-Glutamine + D-Fructose 6-phosphate <=> L-Glutamate + D-Glucosamine 6-phosphate (R00768, EC 2.6.1.16). Catalysed by glutamine---fructose-6-phosphate transaminase (isomerizing): glmS (ToN1_21260).
Step 2: D-Glucosamine 6-phosphate <=> alpha-D-Glucosamine 1-phosphate. alpha-D-Glucosamine 1-phosphate <=> D-Glucosamine 6-phosphate (R02060, EC 5.4.2.10). Catalysed by phosphoglucosamine mutase: glmM (ToN1_37980).
Step 3: alpha-D-Glucosamine 1-phosphate <=> N-Acetyl-alpha-D-glucosamine 1-phosphate. Acetyl-CoA + alpha-D-Glucosamine 1-phosphate <=> CoA + N-Acetyl-alpha-D-glucosamine 1-phosphate (R05332, EC 2.3.1.157). Catalysed by bifunctional UDP-N-acetylglucosamine pyrophosphorylase / glucosamine-1-phosphate N-acetyltransferase: glmU (ToN1_21270).
Step 4: N-Acetyl-alpha-D-glucosamine 1-phosphate <=> UDP-N-acetyl-alpha-D-glucosamine. UTP + N-Acetyl-alpha-D-glucosamine 1-phosphate <=> Diphosphate + UDP-N-acetyl-alpha-D-glucosamine (R00416, EC 2.7.7.23). Catalysed by bifunctional UDP-N-acetylglucosamine pyrophosphorylase / glucosamine-1-phosphate N-acetyltransferase: glmU.
Step 5: UDP-N-acetyl-alpha-D-glucosamine <=> UDP-N-acetyl-3-(1-carboxyvinyl)-D-glucosamine. Phosphoenolpyruvate + UDP-N-acetyl-alpha-D-glucosamine <=> UDP-N-acetyl-3-(1-carboxyvinyl)-D-glucosamine + Orthophosphate (R00660, EC 2.5.1.7). Catalysed by UDP-N-acetylglucosamine 1-carboxyvinyltransferase: murA (ToN1_32820).
Step 6: UDP-N-acetyl-3-(1-carboxyvinyl)-D-glucosamine <=> UDP-N-acetylmuramate. UDP-N-acetylmuramate + NAD+ <=> UDP-N-acetyl-3-(1-carboxyvinyl)-D-glucosamine + NADH + H+ (R03191, EC 1.3.1.98). Catalysed by UDP-N-acetylmuramate dehydrogenase: murB (ToN1_22860). Alternatively: UDP-N-acetylmuramate + NADP+ <=> UDP-N-acetyl-3-(1-carboxyvinyl)-D-glucosamine + NADPH + H+ (R03192, EC 1.3.1.98). Catalysed by UDP-N-acetylmuramate dehydrogenase: murB.

Tryptophan biosynthesis, chorismate => tryptophan (module M00023, complete in this genome):
Step 1: Chorismate <=> Anthranilate. Chorismate + Ammonia <=> Anthranilate + Pyruvate + H2O (R00985, EC 4.1.3.27). Catalysed by anthranilate synthase component I: trpE (ToN1_16510); anthranilate synthase component II: trpG (ToN1_16500). Alternatively: Chorismate + L-Glutamine <=> Anthranilate + Pyruvate + L-Glutamate (R00986, EC 4.1.3.27). Catalysed by anthranilate synthase component I: trpE; anthranilate synthase component II: trpG.
Step 2: Anthranilate <=> N-(5-Phospho-D-ribosyl)anthranilate. N-(5-Phospho-D-ribosyl)anthranilate + Diphosphate <=> Anthranilate + 5-Phospho-alpha-D-ribose 1-diphosphate (R01073, EC 2.4.2.18). Catalysed by anthranilate phosphoribosyltransferase: trpD (ToN1_16490).
Step 3: N-(5-Phospho-D-ribosyl)anthranilate <=> 1-(2-Carboxyphenylamino)-1-deoxy-D-ribulose 5-phosphate (R03509, EC 5.3.1.24). Catalysed by phosphoribosylanthranilate isomerase: trpF (ToN1_37630).
Step 4: 1-(2-Carboxyphenylamino)-1-deoxy-D-ribulose 5-phosphate <=> Indoleglycerol phosphate. 1-(2-Carboxyphenylamino)-1-deoxy-D-ribulose 5-phosphate <=> Indoleglycerol phosphate + CO2 + H2O (R03508, EC 4.1.1.48). Catalysed by indole-3-glycerol phosphate synthase: trpC (ToN1_16480).
Step 5: Indoleglycerol phosphate <=> L-Tryptophan. L-Serine + Indoleglycerol phosphate <=> L-Tryptophan + D-Glyceraldehyde 3-phosphate + H2O (R02722, EC 4.2.1.20). Catalysed by tryptophan synthase alpha chain: trpA (ToN1_37650); tryptophan synthase beta chain: trpB2 (ToN1_37640); tryptophan synthase beta chain: trpB1 (ToN1_31550).

Glyoxylate cycle (module M00012, complete in this genome):
Step 1: Acetyl-CoA + Oxaloacetate <=> Citrate. Reaction R00351 (gltA2), as in step 1 of module M00009.
Step 2: Citrate <=> cis-Aconitate. Reaction R01325 (acnB, acnA), as in step 2 of module M00009.
Step 3: cis-Aconitate <=> Isocitrate. Reaction R01900 (acnB, acnA), as in step 2 of module M00009.
Step 4: Isocitrate <=> Glyoxylate. Isocitrate <=> Succinate + Glyoxylate (R00479, EC 4.1.3.1). Catalysed by isocitrate/methylisocitrate lyase: aceA (ToN1_11260).
Step 5: Acetyl-CoA + Glyoxylate <=> (S)-Malate. (S)-Malate + CoA <=> Acetyl-CoA + H2O + Glyoxylate (R00472, EC 2.3.3.9). Catalysed by malate synthase: glcB (ToN1_10960).
Step 6: (S)-Malate <=> Oxaloacetate. Reaction R00342 (mdh), as in step 10 of module M00009.

Toluene degradation, anaerobic, toluene => benzoyl-CoA (module M00418, complete in this genome):
Step 1: Toluene <=> Benzylsuccinate. Toluene + Fumarate <=> Benzylsuccinate (R05598, EC 4.1.99.11). Catalysed by benzylsuccinate synthase alpha subunit: bssC (ToN1_01380), bssA (ToN1_01390), bssB (ToN1_01400).
Step 2: Benzylsuccinate <=> Benzylsuccinyl-CoA. Benzylsuccinate + Succinyl-CoA <=> Benzylsuccinyl-CoA + Succinate (R05588, EC 2.8.3.15). Catalysed by benzylsuccinate CoA-transferase BbsE subunit: bbsE (ToN1_01570); benzylsuccinate CoA-transferase BbsF subunit: bbsF (ToN1_01560).
Step 3: Benzylsuccinyl-CoA <=> E-Phenylitaconyl-CoA. Benzylsuccinyl-CoA + 2 Electron-transferring flavoprotein <=> E-Phenylitaconyl-CoA + 2 Reduced electron-transferring flavoprotein (R05584, EC 1.3.8.3). Catalysed by (R)-benzylsuccinyl-CoA dehydrogenase: bbsG (ToN1_01540).
Step 4: E-Phenylitaconyl-CoA <=> (2S)-[(R)-Hydroxy(phenyl)methyl]succinyl-CoA. E-Phenylitaconyl-CoA + H2O <=> (2S)-[(R)-Hydroxy(phenyl)methyl]succinyl-CoA (R05599, EC 4.2.1.180). Catalysed by (E)-benzylidenesuccinyl-CoA hydratase: bbsH (ToN1_01530), ToN1_01950.
Step 5: (2S)-[(R)-Hydroxy(phenyl)methyl]succinyl-CoA <=> (S)-2-Benzoylsuccinyl-CoA. (2S)-[(R)-Hydroxy(phenyl)methyl]succinyl-CoA + NAD+ <=> (S)-2-Benzoylsuccinyl-CoA + NADH + H+ (R05575, EC 1.1.1.429). Catalysed by (2S)-[(R)-hydroxy(phenyl)methyl]-succinyl-CoA dehydrogenase BbsC subunit: bbsC (ToN1_01590); (2S)-[(R)-hydroxy(phenyl)methyl]-succinyl-CoA dehydrogenase BbsD subunit: bbsD (ToN1_01580).
Step 6: (S)-2-Benzoylsuccinyl-CoA <=> Benzoyl-CoA. (S)-2-Benzoylsuccinyl-CoA + CoA <=> Benzoyl-CoA + Succinyl-CoA (R05587, EC 2.3.1.310). Catalysed by benzoylsuccinyl-CoA thiolase BbsA subunit: bbsA (ToN1_01610); benzoylsuccinyl-CoA thiolase BbsB subunit: bbsB (ToN1_01600).

Denitrification, nitrate => nitrogen (module M00529, complete in this genome):
Step 1: Nitrate <=> Nitrite. Nitrite + Acceptor + H2O <=> Nitrate + Reduced acceptor (R00798, EC 1.7.99.-). Catalysed by nitrate reductase / nitrite oxidoreductase, alpha subunit: narG (ToN1_00830); nitrate reductase / nitrite oxidoreductase, beta subunit: narH (ToN1_00840); assimilatory nitrate reductase catalytic subunit: ToN1_33430; nitrate reductase gamma subunit: narI (ToN1_00860); nitrate reductase (cytochrome): napA (ToN1_27790); nitrate reductase (cytochrome), electron transfer subunit: napB (ToN1_27820).
- Alternative to step 1: Nitrate <=> Nitrite. 2 Ferrocytochrome + Nitrate <=> 2 Ferricytochrome + Nitrite + H2O (R03071, EC 1.9.6.1). Catalysed by nitrate reductase (cytochrome): napA.
Step 2: Nitrite <=> Nitric oxide. Nitric oxide + H2O + Ferricytochrome c <=> Nitrite + Ferrocytochrome c + H+ (R00783, EC 1.7.2.1). Catalysed by nitrite reductase (NO-forming) / hydroxylamine reductase: nirS (ToN1_15170). Alternatively: Nitric oxide + H2O + Oxidized azurin <=> Nitrite + Reduced azurin + H+ (R00785, EC 1.7.2.1). Catalysed by nitrite reductase (NO-forming) / hydroxylamine reductase: nirS.
Step 3: Nitric oxide <=> Nitrous oxide. 2 Nitric oxide + 2 Ferrocytochrome c + 2 H+ <=> Nitrous oxide + 2 Ferricytochrome c + H2O (R00294, EC 1.7.2.5). Catalysed by nitric oxide reductase subunit C: norC (ToN1_44250); nitric oxide reductase subunit B: norB (ToN1_44240).
Step 4: Nitrous oxide <=> Nitrogen. Nitrogen + 2 Ferricytochrome c + H2O <=> Nitrous oxide + 2 Ferrocytochrome c + 2 H+ (R02804, EC 1.7.2.4). Catalysed by nitrous-oxide reductase: nosZ (ToN1_00920).

Adenine ribonucleotide degradation, AMP => Urate (module M00958, complete in this genome):
Step 1: AMP <=> IMP. Reaction R00181. No gene is listed for this step.
Step 2: IMP <=> Inosine. IMP + H2O <=> Inosine + Orthophosphate (R01126, EC 3.1.3.5). Catalysed by 5'/3'-nucleotidase: surE (ToN1_15000).
Step 3: From the substrate of step 1: AMP <=> Adenosine. AMP + H2O <=> Adenosine + Orthophosphate (R00183, EC 3.1.3.5). Catalysed by 5'/3'-nucleotidase: surE.
Step 4: Adenosine <=> Inosine. Adenosine + H2O <=> Inosine + Ammonia (R01560, EC 3.5.4.4). Catalysed by purine-nucleoside/S-methyl-5'-thioadenosine phosphorylase / adenosine deaminase: ToN1_37320.
Step 5: Inosine <=> Hypoxanthine. Inosine + Orthophosphate <=> Hypoxanthine + alpha-D-Ribose 1-phosphate (R01863, EC 2.4.2.1). Catalysed by purine-nucleoside/S-methyl-5'-thioadenosine phosphorylase / adenosine deaminase: ToN1_37320; purine/pyrimidine-nucleoside phosphorylase: ppnP (ToN1_36690).
Step 6: Hypoxanthine <=> Xanthine. Hypoxanthine + NAD+ + H2O <=> Xanthine + NADH + H+ (R01768, EC 1.17.1.4). Catalysed by xanthine dehydrogenase small subunit: xdhA (ToN1_12650); xanthine dehydrogenase large subunit: xdhB (ToN1_12640).
Step 7: Xanthine <=> Urate. Xanthine + NAD+ + H2O <=> Urate + NADH + H+ (R02103, EC 1.17.1.4). Catalysed by xanthine dehydrogenase small subunit: xdhA; xanthine dehydrogenase large subunit: xdhB.

Ornithine biosynthesis, glutamate => ornithine (module M00028, complete in this genome):
Step 1: L-Glutamate <=> N-Acetyl-L-glutamate. Acetyl-CoA + L-Glutamate <=> CoA + N-Acetyl-L-glutamate (R00259, EC 2.3.1.1). Catalysed by glutamate N-acetyltransferase / amino-acid N-acetyltransferase: argJ (ToN1_16950); amino-acid N-acetyltransferase: argA (ToN1_35140).
Step 2: N-Acetyl-L-glutamate <=> N-Acetyl-L-glutamate 5-phosphate. ATP + N-Acetyl-L-glutamate <=> ADP + N-Acetyl-L-glutamate 5-phosphate (R02649, EC 2.7.2.8). Catalysed by acetylglutamate kinase: argB (ToN1_15610).
Step 3: N-Acetyl-L-glutamate 5-phosphate <=> N-Acetyl-L-glutamate 5-semialdehyde. N-Acetyl-L-glutamate 5-semialdehyde + Orthophosphate + NADP+ <=> N-Acetyl-L-glutamate 5-phosphate + NADPH + H+ (R03443, EC 1.2.1.38). Catalysed by N-acetyl-gamma-glutamyl-phosphate reductase: argC (ToN1_35960).
Step 4: N-Acetyl-L-glutamate 5-semialdehyde <=> N-Acetylornithine. N-Acetylornithine + 2-Oxoglutarate <=> N-Acetyl-L-glutamate 5-semialdehyde + L-Glutamate (R02283, EC 2.6.1.11). Catalysed by acetylornithine/N-succinyldiaminopimelate aminotransferase: argD.
Step 5: N-Acetylornithine <=> L-Ornithine. N-Acetylornithine + L-Glutamate <=> L-Ornithine + N-Acetyl-L-glutamate (R02282, EC 2.3.1.35). Catalysed by glutamate N-acetyltransferase / amino-acid N-acetyltransferase: argJ.

Guanine ribonucleotide biosynthesis, IMP => GDP,GTP (module M00050, complete in this genome):
Step 1: IMP <=> Xanthosine 5'-phosphate. IMP + NAD+ + H2O <=> Xanthosine 5'-phosphate + NADH + H+ (R01130, EC 1.1.1.205). Catalysed by IMP dehydrogenase: guaB (ToN1_47860).
Step 2: Xanthosine 5'-phosphate <=> GMP. ATP + Xanthosine 5'-phosphate + Ammonia <=> AMP + Diphosphate + GMP (R01230, EC 6.3.5.2). Catalysed by GMP synthase (glutamine-hydrolysing): guaA (ToN1_47870). Alternatively: ATP + Xanthosine 5'-phosphate + L-Glutamine + H2O <=> AMP + Diphosphate + GMP + L-Glutamate (R01231, EC 6.3.5.2). Catalysed by GMP synthase (glutamine-hydrolysing): guaA.
Step 3: GMP <=> GDP. ATP + GMP <=> ADP + GDP (R00332, EC 2.7.4.8). Catalysed by guanylate kinase: gmk (ToN1_27660).
Step 4: GDP <=> GTP. ATP + GDP <=> ADP + GTP (R00330, EC 2.7.4.6). Catalysed by nucleoside-diphosphate kinase: ndk (ToN1_33140).

Pyrimidine ribonucleotide biosynthesis, UMP => UDP/UTP,CDP/CTP (module M00052, complete in this genome):
Step 1: UMP <=> UDP. ATP + UMP <=> ADP + UDP (R00158, EC 2.7.4.22). Catalysed by uridylate kinase: pyrH (ToN1_01270).
Step 2: UDP <=> UTP. ATP + UDP <=> ADP + UTP (R00156, EC 2.7.4.6). Catalysed by nucleoside-diphosphate kinase: ndk.
Step 3: UTP <=> CTP. ATP + UTP + Ammonia <=> ADP + Orthophosphate + CTP (R00571, EC 6.3.4.2). Catalysed by CTP synthase: pyrG (ToN1_46490). Alternatively: ATP + UTP + L-Glutamine + H2O <=> ADP + Orthophosphate + CTP + L-Glutamate (R00573, EC 6.3.4.2). Catalysed by CTP synthase: pyrG.
Step 4: CTP <=> CDP. ATP + CDP <=> ADP + CTP (R00570, EC 2.7.4.6). Catalysed by nucleoside-diphosphate kinase: ndk.

ADP-LDmanHep biosynthesis, sedoheptulose-7P => ADP-LDmanHep (module M00064, complete in this genome):
Step 1: Sedoheptulose 7-phosphate <=> D-glycero-beta-D-manno-Heptose 7-phosphate (R05645, EC 5.3.1.28). Catalysed by D-sedoheptulose 7-phosphate isomerase: gmhA (ToN1_17210).
Step 2: D-glycero-beta-D-manno-Heptose 7-phosphate <=> D-glycero-beta-D-manno-Heptose 1,7-bisphosphate. ATP + D-glycero-beta-D-manno-Heptose 7-phosphate <=> ADP + D-glycero-beta-D-manno-Heptose 1,7-bisphosphate (R05646, EC 2.7.1.167). Catalysed by D-glycero-beta-D-manno-heptose-7-phosphate kinase: rfaE (ToN1_30920).
Step 3: D-glycero-beta-D-manno-Heptose 1,7-bisphosphate <=> D-glycero-beta-D-manno-Heptose 1-phosphate. D-glycero-beta-D-manno-Heptose 1,7-bisphosphate + H2O <=> D-glycero-beta-D-manno-Heptose 1-phosphate + Orthophosphate (R05647, EC 3.1.3.82). Catalysed by D-glycero-D-manno-heptose 1,7-bisphosphate phosphatase: gmhB (ToN1_32610).
Step 4: D-glycero-beta-D-manno-Heptose 1-phosphate <=> ADP-D-glycero-beta-D-manno-heptose. ATP + D-glycero-beta-D-manno-Heptose 1-phosphate <=> Diphosphate + ADP-D-glycero-beta-D-manno-heptose (R05644, EC 2.7.7.70). Catalysed by D-glycero-beta-D-manno-heptose 1-phosphate adenylyltransferase: ToN1_16310.
Step 5: ADP-D-glycero-beta-D-manno-heptose <=> ADP-L-glycero-beta-D-manno-heptose (R05176, EC 5.1.3.20). Catalysed by ADP-L-glycero-D-manno-heptose 6-epimerase: hldD (ToN1_30910).

Pantothenate biosynthesis, valine/L-aspartate => pantothenate (module M00119, complete in this genome):
Step 1: L-Valine <=> 3-Methyl-2-oxobutanoic acid. Reaction R01214 (ilvE), as in step 5 of module M00019.
Step 2: 3-Methyl-2-oxobutanoic acid <=> 2-Dehydropantoate. 5,10-Methylenetetrahydrofolate + 3-Methyl-2-oxobutanoic acid + H2O <=> Tetrahydrofolate + 2-Dehydropantoate (R01226, EC 2.1.2.11). Catalysed by 3-methyl-2-oxobutanoate hydroxymethyltransferase: panB (ToN1_14170).
Step 3: 2-Dehydropantoate <=> (R)-Pantoate. (R)-Pantoate + NADP+ <=> 2-Dehydropantoate + NADPH + H+ (R02472, EC 1.1.1.169). Catalysed by 2-dehydropantoate 2-reductase: apbA (ToN1_46700).
Step 4: New starting compound: L-Aspartate <=> beta-Alanine. L-Aspartate <=> beta-Alanine + CO2 (R00489, EC 4.1.1.11). Catalysed by aspartate 1-decarboxylase: panD (ToN1_04730).
Step 5: (R)-Pantoate + beta-Alanine <=> Pantothenate. ATP + (R)-Pantoate + beta-Alanine <=> AMP + Diphosphate + Pantothenate (R02473, EC 6.3.2.1). Catalysed by pantoate--beta-alanine ligase: panC (ToN1_14180).

Coenzyme A biosynthesis, pantothenate => CoA (module M00120, complete in this genome):
Step 1: Pantothenate <=> D-4'-Phosphopantothenate. ATP + Pantothenate <=> ADP + D-4'-Phosphopantothenate (R03018, EC 2.7.1.33). Catalysed by type III pantothenate kinase: ToN1_31560.
Step 2: D-4'-Phosphopantothenate <=> (R)-4'-Phosphopantothenoyl-L-cysteine. CTP + D-4'-Phosphopantothenate + L-Cysteine <=> CMP + Diphosphate + (R)-4'-Phosphopantothenoyl-L-cysteine (R04231, EC 6.3.2.5). Catalysed by phosphopantothenoylcysteine decarboxylase / phosphopantothenate---cysteine ligase: ToN1_11170.
Step 3: (R)-4'-Phosphopantothenoyl-L-cysteine <=> Pantetheine 4'-phosphate. (R)-4'-Phosphopantothenoyl-L-cysteine <=> Pantetheine 4'-phosphate + CO2 (R03269, EC 4.1.1.36). Catalysed by phosphopantothenoylcysteine decarboxylase / phosphopantothenate---cysteine ligase: ToN1_11170.
Step 4: Pantetheine 4'-phosphate <=> Dephospho-CoA. ATP + Pantetheine 4'-phosphate <=> Diphosphate + Dephospho-CoA (R03035, EC 2.7.7.3). Catalysed by pantetheine-phosphate adenylyltransferase: coaD (ToN1_31890).
Step 5: Dephospho-CoA <=> CoA. ATP + Dephospho-CoA <=> ADP + CoA (R00130, EC 2.7.1.24). Catalysed by dephospho-CoA kinase: coaE (ToN1_31530).

Biotin biosynthesis, pimeloyl-ACP/CoA => biotin (module M00123, complete in this genome):
Step 1: Pimeloyl-[acyl-carrier protein] <=> 8-Amino-7-oxononanoate. Pimeloyl-[acyl-carrier protein] + L-Alanine <=> 8-Amino-7-oxononanoate + Acyl-carrier protein + CO2 (R10124, EC 2.3.1.47). Catalysed by 8-amino-7-oxononanoate synthase: bioF (ToN1_01090).
Step 2: New starting compound: Pimeloyl-CoA <=> 8-Amino-7-oxononanoate. Pimeloyl-CoA + L-Alanine <=> 8-Amino-7-oxononanoate + CoA + CO2 (R03210, EC 2.3.1.47). Catalysed by 8-amino-7-oxononanoate synthase: bioF.
Step 3: 8-Amino-7-oxononanoate <=> 7,8-Diaminononanoate. S-Adenosyl-L-methionine + 8-Amino-7-oxononanoate <=> S-Adenosyl-4-methylthio-2-oxobutanoate + 7,8-Diaminononanoate (R03231, EC 2.6.1.62). Catalysed by adenosylmethionine---8-amino-7-oxononanoate aminotransferase: bioA (ToN1_01080).
Step 4: 7,8-Diaminononanoate <=> Dethiobiotin. ATP + 7,8-Diaminononanoate + CO2 <=> ADP + Orthophosphate + Dethiobiotin (R03182, EC 6.3.3.3). Catalysed by dethiobiotin synthetase: bioD (ToN1_01120).
Step 5: Dethiobiotin <=> Biotin. Dethiobiotin + Sulfur donor + 2 S-Adenosyl-L-methionine + 2 e- + 2 H+ <=> Biotin + 2 L-Methionine + 2 5'-Deoxyadenosine (R01078, EC 2.8.1.6). Catalysed by biotin synthase: bioB (ToN1_35260).

Molybdenum cofactor biosynthesis, GTP => molybdenum cofactor (module M00880, complete in this genome):
Step 1: GTP <=> (8S)-3',8-Cyclo-7,8-dihydroguanosine 5'-triphosphate. GTP + S-Adenosyl-L-methionine + Reduced acceptor <=> (8S)-3',8-Cyclo-7,8-dihydroguanosine 5'-triphosphate + 5'-Deoxyadenosine + L-Methionine + Acceptor (R09394, EC 4.1.99.22). Catalysed by GTP 3',8-cyclase: moaA (ToN1_10190).
Step 2: (8S)-3',8-Cyclo-7,8-dihydroguanosine 5'-triphosphate <=> Precursor Z. (8S)-3',8-Cyclo-7,8-dihydroguanosine 5'-triphosphate + H2O <=> Precursor Z + Diphosphate (R11372, EC 4.6.1.17). Catalysed by cyclic pyranopterin monophosphate synthase: moaC (ToN1_41970).
